Purine synthesis in Helicobacter pylori NQ1671
Subsystem of AGORA2 Helicobacter pylori NQ1671, a genome-scale metabolic model of Helicobacter pylori NQ1671, version 2.01. It holds 11 reactions and 6 genes.
Reactions are grouped by the subsystem they have in other AGORA2 strains.

1. adenylsuccinate lyase, EC 4.3.2.2
   N6-(1,2-Dicarboxyethyl)-AMP <-> AMP + Fumarate  (cytoplasm)
   Genes: HPNQ1671_RS01505 or WP_000893835.1 or HPNQ1671_RS01505 or WP_000893835.1

2. adenylosuccinate lyase, EC 4.3.2.2
   (S)-2-[5-Amino-1-(5-phospho-D-ribosyl)imidazole-4-carboxamido]succinate <-> 5-Amino-1-(5-Phospho-D-ribosyl)imidazole-4-carboxamide + Fumarate  (cytoplasm)
   Genes: WP_000893835.1 or HPNQ1671_RS01505 or HPNQ1671_RS01505 or WP_000893835.1

3. Phosphoribosylaminoimidazolecarboxamide Formyltransferase, EC 2.1.2.3
   10-Formyltetrahydrofolate + 5-Amino-1-(5-Phospho-D-ribosyl)imidazole-4-carboxamide <-> 5-Formamido-1-(5-phospho-D-ribosyl)imidazole-4-carboxamide + 5,6,7,8-Tetrahydrofolate  (cytoplasm)

4. IMP Cyclohydrolase, EC 2.1.2.3, 3.5.4.10
   H2O + IMP <-> 5-Formamido-1-(5-phospho-D-ribosyl)imidazole-4-carboxamide  (cytoplasm)

5. Glutamine Phosphoribosyldiphosphate Amidotransferase, EC 2.4.2.14
   L-glutamine + H2O + 5-Phospho-alpha-D-ribose 1-diphosphate -> L-glutamate + Diphosphate + 5-Phospho-beta-D-ribosylamine  (cytoplasm)
   Genes: HPNQ1671_RS05295 or WP_000658915.1

6. phosphoribosylglycinamide synthetase, EC 6.3.4.13
   ATP + Glycine + 5-Phospho-beta-D-ribosylamine -> ADP + N1-(5-Phospho-D-ribosyl)glycinamide + H+ + phosphate  (cytoplasm)
   Genes: 981220.3.1523.peg

7. phosphoribosylglycinamide formyltransferase, irreversible, EC 2.1.2.2
   10-Formyltetrahydrofolate + N1-(5-Phospho-D-ribosyl)glycinamide -> N2-Formyl-N1-(5-phospho-D-ribosyl)glycinamide + H+ + 5,6,7,8-Tetrahydrofolate  (cytoplasm)

8. Phosphoribosylformylglycinamidine Synthase, EC 6.3.5.3
   ATP + N2-Formyl-N1-(5-phospho-D-ribosyl)glycinamide + L-glutamine + H2O -> ADP + 2-(Formamido)-N1-(5-phospho-D-ribosyl)acetamidine + L-glutamate + H+ + phosphate  (cytoplasm)

9. phosphoribosylaminoimidazole synthase, EC 6.3.3.1
   ATP + 2-(Formamido)-N1-(5-phospho-D-ribosyl)acetamidine -> ADP + 5-amino-1-(5-phospho-D-ribosyl)imidazole + 2 H+ + phosphate  (cytoplasm)
   Genes: 981220.3.285_11.peg

10. Phosphoribosylaminoimidazole carboxylase, EC 4.1.1.21
   5-amino-1-(5-phospho-D-ribosyl)imidazole + ATP + Bicarbonate -> 5-amino-1-(5-phospho-D-ribosyl)imidazole-4-carboxylate + ADP + H+ + phosphate  (cytoplasm)

11. phosphoribosylaminoimidazolesuccinocarboxamide synthase, EC 6.3.2.6
   5-amino-1-(5-phospho-D-ribosyl)imidazole-4-carboxylate + L-aspartate + ATP -> (S)-2-[5-Amino-1-(5-phospho-D-ribosyl)imidazole-4-carboxamido]succinate + ADP + H+ + phosphate  (cytoplasm)

Genes: HPNQ1671_RS01505, WP_000893835.1, HPNQ1671_RS05295, WP_000658915.1, 981220.3.1523.peg, 981220.3.285_11.peg